One subsystem of 438033.10 (emmamglass/ProbioticsAndWomensHealth), a genome-scale metabolic model of Ruminococcus gauvreauii: 4 reactions and 10 genes.
The model file names no subsystems; reactions are grouped by the subsystem or pathway that their identifiers have in BiGG, VMH, KEGG or MetaCyc, so a group may be only a fragment of its pathway.
The model names genes by KEGG entries, such as bcr:BCAH187_A2364. These are probably homologs, not this organism's own genes.

1. Sphingoid Base-Phosphate Phosphatase (Sphinganine 1-Phosphatase), Endoplasmic Reticulum, EC 3.1.3.-, 3.1.3.4
   Sphinganine 1-phosphate + H2O -> Sphinganine + Phosphate  (cytosol)
   Genes: bcr:BCAH187_A2364

2. R06099, EC 3.2.1.23
   LacCer + H2O <-> alpha-D-Galactose + Glucocerebroside  (cytosol)
   Genes: paeh:H70357_13430 or cbv:U729_413

3. D-galactosyl-N-acylsphingosine galactohydrolase, EC 3.2.1.46
   H2O + Cerebroside <-> Ceramide + alpha-D-Galactose  (cytosol)
   Genes: wfu:AXE80_06115

4. Sulfatide sulfohydrolase, EC 3.1.6.1, 3.1.6.8
   Sulfatide + H2O <-> Cerebroside + Sulfate + H+  (cytosol)
   Genes: phm:PSMK_09670 or bhp:BHAMNSH16_00780 or pvo:PVOR_03948 or vir:X953_15095 or gai:IMCC3135_09555 or brx:BH708_16510

Genes: bcr:BCAH187_A2364, paeh:H70357_13430, cbv:U729_413, phm:PSMK_09670, bhp:BHAMNSH16_00780, pvo:PVOR_03948, vir:X953_15095, gai:IMCC3135_09555, brx:BH708_16510, wfu:AXE80_06115

Subsystem: Sphingolipid metabolism